inosine-5'-phosphate biosynthesis II in Veillonella sp. oral taxon 158 str. F0412
Subsystem of Generated by homology with MetaCyc database (JunGeng/Microbiota-D3), a genome-scale metabolic model of Veillonella sp. oral taxon 158 str. F0412. It holds 4 reactions and 3 genes.

1. inosine monophosphate cyclohydrolase;IMP cyclohydrolase, EC 3.5.4.10
   IMP + H2O <-> 5-formamido-1-(5-phospho-D-ribosyl)-imidazole-4-carboxamide  (system)
   Genes: WP_009352002.1

2. phosphoribosylaminoimidazolecarboxamide formyltransferase;AICAR transformylase;aminoimidazole carboxamide ribonucleotide formyltransferase, EC 2.1.2.3
   5-amino-1-(5-phospho-D-ribosyl)imidazole-4-carboxamide + FORMYL-THF-GLU-N <-> 5-formamido-1-(5-phospho-D-ribosyl)-imidazole-4-carboxamide + H4PteGlun  (system)
   Genes: WP_009352002.1

3. phosphoribosylaminoimidazole-succinocarboxamide synthase;phosphoribosylamidoimidazole-succinocarboxamide synthetase, EC 6.3.2.6
   ATP + L-aspartate + 5-amino-1-(5-phospho-D-ribosyl)imidazole-4-carboxylate -> ADP + 5'-phosphoribosyl-4-(N-succinocarboxamide)-5-aminoimidazole + H+ + phosphate  (system)
   Genes: WP_009351829.1

4. adenylosuccinate lyase;SAICAR lyase;5'-phosphoribosyl-4-(N-succinocarboxamide)-5-aminoimidazole lyase, EC 4.3.2.2
   5'-phosphoribosyl-4-(N-succinocarboxamide)-5-aminoimidazole <-> 5-amino-1-(5-phospho-D-ribosyl)imidazole-4-carboxamide + fumarate  (system)
   Genes: WP_009352351.1